Cardiolipin Biosynthesis CL(i-14:0/i-15:0/i-20:0/a-21:0)[rac] (PW539075)

Organism: Mus musculus
Category: Metabolic
Propagated by homology from PW450532

Description
Cardiolipin (CL) is an important component of the inner mitochondrial membrane where it constitutes about 20% of the total lipid composition. It is essential for the optimal function of numerous enzymes that are involved in mitochondrial energy metabolism (Wikipedia). Cardiolipin biosynthesis occurs mainly in the mitochondria, but there also exists an alternative synthesis route for CDP-diacylglycerol that takes place in the endoplasmic reticulum. This second route may supplement this pathway. All membrane-localized enzymes are coloured dark green in the image. First, dihydroxyacetone phosphate (or glycerone phosphate) from glycolysis is used by the cytosolic enzyme glycerol-3-phosphate dehydrogenase [NAD(+)] to synthesize sn-glycerol 3-phosphate. Second, the mitochondrial outer membrane enzyme glycerol-3-phosphate acyltransferase esterifies an acyl-group to the sn-1 position of sn-glycerol 3-phosphate to form 1-acyl-sn-glycerol 3-phosphate (lysophosphatidic acid or LPA). Third, the enzyme 1-acyl-sn-glycerol-3-phosphate acyltransferase converts LPA into phosphatidic acid (PA or 1,2-diacyl-sn-glycerol 3-phosphate) by esterifying an acyl-group to the sn-2 position of the glycerol backbone. PA is then transferred to the inner mitochondrial membrane to continue cardiolipin synthesis. Fourth, magnesium-dependent phosphatidate cytidylyltransferase catalyzes the conversion of PA into CDP-diacylglycerol. Fifth, CDP-diacylglycerol--glycerol-3-phosphate 3-phosphatidyltransferase synthesizes phosphatidylglycerophosphate (PGP). Sixth, phosphatidylglycerophosphatase and protein-tyrosine phosphatase dephosphorylates PGP to form phosphatidylglycerol (PG). Last, cardiolipin synthase catalyzes the synthesis of cardiolipin by transferring a phosphatidyl group from a second CDP-diacylglycerol to PG. It requires a divalent metal cation cofactor.

Reactions among these elements
1. Dihydroxyacetone phosphate + NADH => Glycerol 3-phosphate + NAD; enzyme: Glycerol-3-phosphate dehydrogenase [NAD(+)], cytoplasmic (Gpd1)
2. Isotetradecanoyl-CoA + Glycerol 3-phosphate => Coenzyme A + LysoPA(i-14:0/0:0); enzyme: Glycerol-3-phosphate acyltransferase
3. LysoPA(i-14:0/0:0) + Isopentadecanoyl-CoA => PA(i-14:0/i-15:0) + Coenzyme A; enzyme: 1-Acyl-sn-glycerol-3-phosphate acyltransferase epsilon
4. Cytidine triphosphate + PA(i-14:0/i-15:0) => Pyrophosphate + CDP-DG(i-14:0/i-15:0); enzyme: Phosphatidate cytidylyltransferase 2
5. CDP-DG(i-14:0/i-15:0) + Glycerol 3-phosphate => PGP(i-14:0/i-15:0) + Cytidine monophosphate; enzyme: CDP-diacylglycerol--glycerol-3-phosphate 3-phosphatidyltransferase, mitochondrial

Proteins
Glycerol-3-phosphate dehydrogenase [NAD(+)], cytoplasmic (Gpd1, P13707); Glycerol-3-phosphate dehydrogenase [NAD(+)], cytoplasmic (Gpd1, Q5DTS5); 1-Acyl-sn-glycerol-3-phosphate acyltransferase epsilon (Agpat5, Q9D1E8); 1-acyl-sn-glycerol-3-phosphate acyltransferase epsilon (Agpat5, Q8CGN6); Phosphatidate cytidylyltransferase 2 (Cds2, Q99L43); Phosphatidate cytidylyltransferase 2 (Cds2, Q6NSU1); CDP-diacylglycerol--glycerol-3-phosphate 3-phosphatidyltransferase, mitochondrial (Pgs1, Q8BHF7); CDP-diacylglycerol--glycerol-3-phosphate 3-phosphatidyltransferase, mitochondrial (Pgs1, Q8R4R7); Phosphatidylglycerophosphatase and protein-tyrosine phosphatase 1 (Ptpmt1, Q66GT5); Phosphatidylglycerophosphatase and protein-tyrosine phosphatase 1 (Ptpmt1, Q9D622); Glycerol-3-phosphate acyltransferase; Cardiolipin synthase

Genes in the diagram
Gpam, Crls1

Metabolites
CDP-DG(i-14:0/i-15:0); CDP-DG(i-20:0/a-21:0); Coenzyme A; Cytidine monophosphate; Cytidine triphosphate; Dihydroxyacetone phosphate; Glycerol 3-phosphate; Hydrogen Ion; Isopentadecanoyl-CoA; Isotetradecanoyl-CoA; LysoPA(i-14:0/0:0); NAD; NADH; PA(i-14:0/i-15:0); PG(16:0/16:0); PGP(i-14:0/i-15:0); Phosphate; Pyrophosphate; Water